Terpenoid backbone biosynthesis in Lactobacillus crispatus
Subsystem of 47770.632 (emmamglass/ProbioticsAndWomensHealth), a genome-scale metabolic model of Lactobacillus crispatus. It holds 12 reactions and 9 genes.
The model file names no subsystems; reactions are grouped by the subsystem or pathway that their identifiers have in BiGG, VMH, KEGG or MetaCyc, so a group may be only a fragment of its pathway.
Identifiers like lcr:LCRIS_01177 are KEGG genes, often of other species, which seem to stand in for this genome's matching genes.

reaction | equation | compartment | EC | gene rule | PMID
Atp:(R)-5-Phosphomevalonate Phosphotransferase | 5-phosphomevalonate + ATP + H+ ⇌ ADP + 5-diphosphomevalonate | cytosol | 2.7.4.2 | lcr:LCRIS_01177 | -
Atp:(R)-5-Diphosphomevalonate Carboxy-Lyase (Adding Atp; Isopentenyl-Diphosphate-Forming) | 5-diphosphomevalonate + ATP → Isopentenyldiphosphate + ADP + Phosphate + CO2 | cytosol | 4.1.1.33 | lcr:LCRIS_01176 | -
Isopentenylpyrophosphate Isomerase | Isopentenyldiphosphate ⇌ DMAPP | cytosol | 5.3.3.2 | lcr:LCRIS_01178 | -
(2E,6E)-farnesyl diphosphate synthetase | Isopentenyldiphosphate + DMAPP → PPi + H+ + Geranyldiphosphate | cytosol | 2.5.1.1 | lcr:LCRIS_01338 | -
(2E,6E)-farnesyl diphosphate synthase | Geranyldiphosphate + Isopentenyldiphosphate → Farnesyldiphosphate + PPi + H+ | cytosol | 2.5.1.10 | lcr:LCRIS_01338 | -
Trans,Trans-Farnesyl-Diphosphate:Isopentenyl-Diphosphate Farnesyltranstransferase | Isopentenyldiphosphate + Farnesyldiphosphate → Geranylgeranyl diphosphate + PPi + H+ | cytosol | 2.5.1.29 | lcr:LCRIS_01338 | -
Heppp Synthase | 4 Isopentenyldiphosphate + Farnesyldiphosphate → all-trans-Heptaprenyl diphosphate + 4 PPi + 4 H+ | cytosol | 2.5.1.30 | lcr:LCRIS_01635 | -
Di-Trans,Poly-Cis-Decaprenyl-Diphosphate:Isopentenyl-Diphosphate | trans,trans,cis-Geranylgeranyl diphosphate + 7 Isopentenyldiphosphate → 7 PPi + 7 H+ + Bactoprenyl diphosphate | cytosol | 2.5.1.31 | lcr:LCRIS_01281 | -
(E)-4-hydroxy-3-methylbut-2-en-1-yl-diphosphate:oxidized ferredoxin | 2-C-methyl-D-erythritol2-4-cyclodiphosphate + 2 H+ + 2 Reducedferredoxin ⇌ H2O + 1-Hydroxy-2-methyl-2-butenyl 4-diphosphate + 2 Oxidizedferredoxin | cytosol | 1.17.7.1 | azz:DEW08_08080 | -
(E)-4-hydroxy-3-methylbut-2-en-1-yl diphosphate reductase | 1-Hydroxy-2-methyl-2-butenyl 4-diphosphate + NADH + H+ → H2O + NAD + DMAPP | cytosol | 1.17.1.2 | mtho:MOTHE_c13140 | -
(E)-4-hydroxy-3-methylbut-2-en-1-yl diphosphate reductase | NADPH + H+ + 1-Hydroxy-2-methyl-2-butenyl 4-diphosphate → H2O + NADP + Isopentenyldiphosphate | cytosol | 1.17.1.2 | mtho:MOTHE_c13140 | -
Hydroxymethylglutaryl-Coa Reductase | Mevalonic acid + 2 NAD + CoA ⇌ 2 NADH + 2 H+ + HMG-CoA | cytosol | 1.1.1.88 | lcr:LCRIS_00631 | -